Gut microbiome atlas model msp_1981: Valine, leucine and isoleucine biosynthesis
Organism: Prevotella sp. UBA7263 & UBA7283 & RUG423 & RUG136 & RUG144 (metagenomic species pangenome msp_1981)
9 reactions.
The model file names no subsystems; reactions are grouped by the subsystem or pathway that their identifiers have in BiGG, VMH, KEGG or MetaCyc, so a group may be only a fragment of its pathway.

reaction | equation | compartment | EC | gene rule | PMID
rxn00735 | NADH + CO2 + 2-Oxobutyrate ⇌ NAD + D-erythro-3-Methylmalate | cytosol | 1.1.1.85 | - | -
rxn02751 | H2O + Citraconate ⇌ D-erythro-3-Methylmalate | cytosol | - | - | -
3-Carboxy-3-hydroxy-4-methylpentanoate 3-methyl-2-oxobutanoate-lyase | H2O + Acetyl-CoA + 3-Methyl-2-oxobutanoate → CoA + H+ + 2-Isopropylmalate | cytosol | 2.3.3.13, 4.1.3.12 | - | -
2-Isopropylmalate hydro-lyase | 2-Isopropylmalate ⇌ H2O + 2-Isopropylmaleate | cytosol | 4.2.1.33 | - | -
3-Isopropylmalate hydro-lyase | 3-Isopropylmalate ⇌ H2O + 2-Isopropylmaleate | cytosol | 4.2.1.33 | - | -
3-Isopropylmalate:NAD+ oxidoreductase | NAD + 3-Isopropylmalate ⇌ NADH + H+ + 2-isopropyl-3-oxosuccinate | cytosol | 1.1.1.85 | - | -
rxn05109 | H2O + Pyruvate + Acetyl-CoA → CoA + H+ + D-Citramalate | cytosol | 2.3.3.-, 2.3.1.182 | - | -
(R)-2-Methylmalate hydro-lyase | D-Citramalate ⇌ H2O + Citraconate | cytosol | 4.2.1.35 | - | -
2-aceto-2-hydroxybutanoate synthase | Pyruvate + H+ + 2-Oxobutyrate → CO2 + 2-Aceto-2-hydroxybutanoate | cytosol | 4.1.3.18 | - | -